Gut microbiome atlas model msp_0357: Glycine, serine and threonine metabolism
Organism: [Clostridium] sp. CAG:169 (metagenomic species pangenome msp_0357)
22 reactions.
The model file names no subsystems; reactions are grouped by the subsystem or pathway that their identifiers have in BiGG, VMH, KEGG or MetaCyc, so a group may be only a fragment of its pathway.

- D-Serine => NH3 + Pyruvate in the cytosol. D-serine ammonia-lyase (EC 4.3.1.18), no gene assigned.
- CoA + L-2-Amino-acetoacetate => Acetyl-CoA + Glycine in the cytosol. Succinyl-CoA:glycine C-succinyl-transferase(decarboxylating) (EC 2.3.1.29, 2.3.1.37), no gene assigned.
- 2-Oxoglutarate + Glycine <=> L-Glutamate + Glyoxalate in the cytosol. Glycine:2-oxoglutarate aminotransferase (EC 2.6.1.4), no gene assigned.
- L-Glutamate + L-Aspartate4-semialdehyde <=> 2-Oxoglutarate + L-2,4-Diaminobutyrate in the cytosol. L-2,4-diaminobutyrate:2-oxoglutarate 4-aminotransferase (EC 2.6.1.76), no gene assigned.
- H+ + L-2,4-Diaminobutyrate => CO2 + 1,3-Propanediamine in the cytosol. L-2,4-diaminobutanoate carboxy-lyase (EC 4.1.1.86), no gene assigned.
- Glycine + Acetaldehyde => L-Threonine in the cytosol. L-Threonine acetaldehyde-lyase (EC 4.1.2.5), no gene assigned.
- H2O + Glycine + 5-10-Methylenetetrahydrofolate <=> L-Serine + Tetrahydrofolate in the cytosol. 5,10-Methylenetetrahydrofolate:glycine hydroxymethyltransferase (EC 2.1.2.1), no gene assigned.
- L-Serine => NH3 + Pyruvate in the cytosol. L-serine ammonia-lyase (EC 4.2.1.13, 4.3.1.15, 4.3.1.17, 4.3.1.19), no gene assigned.
- L-Serine + Indoleglycerol phosphate => H2O + L-Tryptophan + Glyceraldehyde3-phosphate in the cytosol. L-Serine hydro-lyase (adding indoleglycerol-phosphate) (EC 4.2.1.20), no gene assigned.
- L-Serine + CDP-diacylglycerol => CMP + H+ + ps_BS in the cytosol. CDPdiacylglycerol:L-serine 3-O-phosphatidyltransferase (EC 2.7.8.8), no gene assigned.
- Tetrahydrofolate + S-Aminomethyldihydrolipoylprotein <=> NH3 + 5-10-Methylenetetrahydrofolate + Dihydrolipolprotein in the cytosol. S-aminomethyldihydrolipoylprotein:(6S)-tetrahydrofolate (EC 2.1.2.10), no gene assigned.
- NAD + Dihydrolipolprotein <=> NADH + H+ + Lipoylprotein in the cytosol. dihydrolipoylprotein:NAD+ oxidoreductase (EC 1.8.1.4), no gene assigned.
- Glycine + H+ + Lipoylprotein => CO2 + S-Aminomethyldihydrolipoylprotein in the cytosol. glycine:lipoylprotein oxidoreductase (decarboxylating and (EC 1.4.4.2), no gene assigned.
- ATP + L-Aspartate + H+ <=> ADP + 4-Phospho-L-aspartate in the cytosol. ATP:L-aspartate 4-phosphotransferase (EC 2.7.2.4), no gene assigned.
- NADP + Phosphate + L-Aspartate4-semialdehyde <=> NADPH + 4-Phospho-L-aspartate in the cytosol. L-Aspartate-4-semialdehyde:NADP+ oxidoreductase (phosphorylating) (EC 1.2.1.11), no gene assigned.
- H2O + O2 + Sarcosine => H2O2 + Glycine + Formaldehyde in the cytosol. Sarcosine:oxygen oxidoreductase (demethylating) (EC 1.5.3.1), no gene assigned.
- H2O + Cystathionine <=> NH3 + L-Cysteine + 2-Oxobutyrate in the cytosol. L-Cystathionine Lysteine-lyase (deaminating) (EC 4.4.1.1), no gene assigned.
- NADH + H+ + L-2-Amino-acetoacetate => NAD + L-Threonine in the cytosol. L-Threonine:NAD+ oxidoreductase (EC 1.1.1.103), no gene assigned.
- NADH + H+ + 3-Phosphonooxypyruvate => NAD + 3-Phosphoglycerate in the cytosol. 3-Phospho-D-glycerate:NAD+ 2-oxidoreductase (EC 1.1.1.95), no gene assigned.
- NADH + H+ + L-Aspartate4-semialdehyde => NAD + L-Homoserine in the cytosol. L-Homoserine:NAD+ oxidoreductase (EC 1.1.1.3), no gene assigned.
- NADPH + H+ + L-Aspartate4-semialdehyde => NADP + L-Homoserine in the cytosol. L-Homoserine:NADP+ oxidoreductase (EC 1.1.1.3), no gene assigned.
- L-Allothreonine => Glycine + Acetaldehyde in the cytosol. L-Allothreonine acetaldehyde-lyase (EC 4.1.2.5), no gene assigned.